Phosphatidylethanolamine Biosynthesis PE(22:0/20:4(5Z,8Z,11Z,14Z)) (SMP0015652, PW016524)

Organism: Homo sapiens
Category: Metabolite Pathway / Metabolic

Summary:
Phosphatidylethanolamines (PE) are a class of phospholipids that incorporate a phosphoric acid headgroup into a diacylglycerol backbone. They are the second most abundant phospholipid in eukaryotic cell membranes, and contrary to phosphatidylcholine, it is concentrated with phosphatidylserine in the cell membrane's inner leaflet. In Homo sapiens, there exist two phosphatidylethanolamine biosynthesis pathways. In the visualization, all enzymes that are dark green in colour are membrane-localized. The first pathway synthesizes phosphatidylethanolamine from ethanolamine via the Kennedy pathway. First, the cytosol-localized enzyme choline/ethanolamine kinase catalyzes the conversion of choline into phosphocholine. Second, choline-phosphate cytidylyltransferase, localized to the endoplasmic reticulum membrane, catalyzes the conversion of phosphocholine to CDP-choline. Last, choline/ethanolaminephosphotransferase catalyzes phosphatidylcholine biosynthesis from CDP-choline. It requires either magnesium or manganese ions as cofactors. Phosphatidylethanolamine is also synthesized from phosphatidylserine at the mitochondrial inner membrane by phosphatidylserine decarboxylase. Phosphatidylserine, itself, is synthesized using a base-exchange reaction with phosphatidylcholine. This reaction is catalyzed by phosphatidylserine synthase which is located in the endoplasmic reticulum membrane.

Proteins:
Phosphatidylserine synthase 1 (PTDSS1, P48651); Phosphatidylserine decarboxylase proenzyme (PISD, Q9UG56); Ethanolamine-phosphate cytidylyltransferase (PCYT2, Q99447); Choline/ethanolaminephosphotransferase 1 (CEPT1, Q9Y6K0); Choline kinase alpha (CHKA, P35790)

Metabolites:
Adenosine diphosphate; Adenosine triphosphate; CDP-Ethanolamine; Carbon dioxide; Choline; Cytidine monophosphate; Cytidine triphosphate; DG(22:0/20:4(5Z,8Z,11Z,14Z)/0:0); Ethanolamine; Hydrogen Ion; L-Serine; O-Phosphoethanolamine; PC(22:0/20:4(5Z,8Z,11Z,14Z)); PE(22:0/20:4(5Z,8Z,11Z,14Z)); PS(22:0/20:4(5Z,8Z,11Z,14Z)); Pyrophosphate

Reactions and transport:
1. L-Serine + PC(22:0/20:4(5Z,8Z,11Z,14Z)) => Choline + PS(22:0/20:4(5Z,8Z,11Z,14Z)); catalyst: Phosphatidylserine synthase 1 (PTDSS1); EC 2.7.8.-
2. PS(22:0/20:4(5Z,8Z,11Z,14Z)) => PE(22:0/20:4(5Z,8Z,11Z,14Z)) + Carbon dioxide; catalyst: Phosphatidylserine decarboxylase proenzyme (PISD)
3. Ethanolamine + Adenosine triphosphate => Adenosine diphosphate + Hydrogen Ion + O-Phosphoethanolamine; catalyst: Choline kinase alpha (CHKA); EC 2.7.1.82
4. Cytidine triphosphate + O-Phosphoethanolamine => CDP-Ethanolamine + Pyrophosphate; catalyst: Ethanolamine-phosphate cytidylyltransferase (PCYT2); EC 2.7.7.14
5. CDP-Ethanolamine + DG(22:0/20:4(5Z,8Z,11Z,14Z)/0:0) => Cytidine monophosphate + PE(22:0/20:4(5Z,8Z,11Z,14Z)); catalyst: Choline/ethanolaminephosphotransferase 1 (CEPT1)

Linked pathways:
Phosphatidylcholine Biosynthesis via PC(22:0/20:4(5Z,8Z,11Z,14Z))

References:
PMID 22791820, PMID 10893425, PMID 19915674, PMID 1618328, PMID 16554811, PMID 15489334, PMID 9083101, PMID 14702039